One subsystem of The Consensus Genome-Scale Metabolic Model of Yeast (hongzhonglu/digital_cell_course), a genome-scale metabolic model of Saccharomyces cerevisiae S288C: 14 reactions and 23 genes.

- H+ + L-glycine + succinyl-CoA → 5-aminolevulinate + CO2 + CoA in the mitochondrion. 5-aminolevulinate synthase (EC 2.3.1.37), encoded by HEM1.
- 2 5-aminolevulinate → H+ + 2 H2O + porphobilinogen in the cytoplasm. porphobilinogen synthase (EC 4.2.1.24), encoded by HEM2.
- H2O + 4 porphobilinogen → 4 ammonium + preuroporphyrinogen in the cytoplasm. hydroxymethylbilane synthase (EC 2.5.1.61), encoded by HEM3.
- preuroporphyrinogen → H2O + uroporphyrinogen III in the cytoplasm. uroporphyrinogen-III synthase (EC 4.2.1.75), encoded by HEM4.
- 4 H+ + uroporphyrinogen III → 4 CO2 + coproporphyrinogen III in the cytoplasm. uroporphyrinogen decarboxylase (uroporphyrinogen III) (EC 4.1.1.37), encoded by HEM12.
- coproporphyrinogen III + 2 H+ + oxygen → 2 CO2 + 2 H2O + protoporphyrinogen in the cytoplasm. coproporphyrinogen oxidase (O2 required) (EC 1.3.3.3), encoded by HEM13.
- 2 S-adenosyl-L-methionine + uroporphyrinogen III → H+ + precorrin-2 + 2 S-adenosyl-L-homocysteine in the cytoplasm. uroporphyrinogen methyltransferase (EC 2.1.1.107), encoded by MET1.
- 3 oxygen + 2 protoporphyrinogen → 6 H2O + 2 protoporphyrin in the mitochondrion. protoporphyrinogen oxidase (EC 1.3.3.4), encoded by HEM14.
- iron(2+) + protoporphyrin → ferroheme b + 2 H+ in the mitochondrion. ferrochelatase (EC 4.99.1.1), encoded by HEM15.
- farnesyl diphosphate + ferroheme b + H2O → diphosphate + heme o in the mitochondrion. Heme O synthase (EC 2.5.1.-), encoded by COX10. PMID 11788607.
- heme o + NADH + oxygen → H2O + heme a + NAD in the mitochondrion. heme O monooxygenase (EC 1.18.1.6), encoded by COX15 or (ARH1 and YAH1). PMID 11788607.
- Cytochrome c ⇌ ferroheme b + Apocytochrome c in the mitochondrion. Cytochrome c apocytochrome-c-lyase (EC 4.4.1.17, 4.4.1.-), encoded by CYC3 or CYT2. added after new annotation (PR #142) | MetaNetX ID curated (PR #220)
- NADPH [cytoplasm] + 2 iron(3+) [extracellular] ⇌ H+ [cytoplasm] + 2 iron(2+) [cytoplasm] + NADP(+) [cytoplasm]. Fe(II):NADP+ oxidoreductase (EC 1.16.1.7), encoded by FRE8 or FRE2 or FRE1 or FRE4 or FRE7 or FRE3 or FRE5. added after new annotation (PR #142)
- NADPH [cytoplasm] + 2 iron(3+) [vacuole] ⇌ H+ [cytoplasm] + 2 iron(2+) [cytoplasm] + NADP(+) [cytoplasm]. Fe(II):NADP+ oxidoreductase (EC 1.16.1.7), encoded by FRE6. added after new annotation (PR #142)

Genes: HEM1, HEM13, HEM15, COX15, ARH1, YAH1, COX10, HEM3, HEM2, HEM14, HEM12, MET1, HEM4, CYC3, CYT2, FRE8, FRE2, FRE1, FRE4, FRE7, FRE3, FRE5, FRE6

Subsystem: Porphyrin and chlorophyll metabolism